A KEGG organism pathway
Organism: Rhodovulum sp. HP10 (Prokaryotes > Bacteria > Alphaproteobacteria > Rhodovulum)
Genes are placed on KEGG's reference pathway by orthology. The organism may not use every step.

## Reaction sequence 1
(1) Acetyl-CoA + Oxaloacetate <=> Citrate. Citrate + CoA <=> Acetyl-CoA + H2O + Oxaloacetate (R00351, EC 2.3.3.1, 2.3.3.5). Catalysed by citrate synthase: gltA (ACK8CO_02105); 2-methylcitrate synthase: prpC (ACK8CO_06645).
(2) Citrate <=> Isocitrate. Citrate <=> cis-Aconitate + H2O (R01325, EC 4.2.1.3). Catalysed by aconitate hydratase A / 2-methylisocitrate dehydratase: acnA (ACK8CO_04010). Then: Isocitrate <=> cis-Aconitate + H2O (R01900, EC 4.2.1.3). Catalysed by aconitate hydratase A / 2-methylisocitrate dehydratase: acnA. Alternatively: Citrate <=> Isocitrate (R01324, EC 4.2.1.3). Catalysed by aconitate hydratase A / 2-methylisocitrate dehydratase: acnA.
(3) Isocitrate => 2-Oxoglutarate. Isocitrate + NADP+ <=> Oxalosuccinate + NADPH + H+ (R01899, EC 1.1.1.42). Catalysed by isocitrate dehydrogenase: ACK8CO_01975. Then: Oxalosuccinate <=> 2-Oxoglutarate + CO2 (R00268, EC 1.1.1.42). Catalysed by isocitrate dehydrogenase: ACK8CO_01975. Alternatively: Isocitrate + NADP+ <=> 2-Oxoglutarate + CO2 + NADPH + H+ (R00267, EC 1.1.1.42). Catalysed by isocitrate dehydrogenase: ACK8CO_01975.
(4) 2-Oxoglutarate + Enzyme N6-(lipoyl)lysine => [Dihydrolipoyllysine-residue succinyltransferase] S-succinyldihydrolipoyllysine. 2-Oxoglutarate + Thiamin diphosphate <=> 3-Carboxy-1-hydroxypropyl-ThPP + CO2 (R00621, EC 1.2.4.2). Catalysed by 2-oxoglutarate dehydrogenase E1 component: ACK8CO_14005. Then: 3-Carboxy-1-hydroxypropyl-ThPP + Enzyme N6-(lipoyl)lysine <=> [Dihydrolipoyllysine-residue succinyltransferase] S-succinyldihydrolipoyllysine + Thiamin diphosphate (R03316, EC 1.2.4.2). Catalysed by 2-oxoglutarate dehydrogenase E1 component: ACK8CO_14005. Alternatively: 2-Oxoglutarate + Enzyme N6-(lipoyl)lysine <=> [Dihydrolipoyllysine-residue succinyltransferase] S-succinyldihydrolipoyllysine + CO2 (R01700, EC 1.2.4.2). Catalysed by 2-oxoglutarate dehydrogenase E1 component: ACK8CO_14005.
(5) [Dihydrolipoyllysine-residue succinyltransferase] S-succinyldihydrolipoyllysine <=> Succinyl-CoA + Enzyme N6-(dihydrolipoyl)lysine. Succinyl-CoA + Enzyme N6-(dihydrolipoyl)lysine <=> CoA + [Dihydrolipoyllysine-residue succinyltransferase] S-succinyldihydrolipoyllysine (R02570, EC 2.3.1.61). Catalysed by 2-oxoglutarate dehydrogenase E2 component (dihydrolipoamide succinyltransferase): odhB (ACK8CO_14000).
(6) Enzyme N6-(dihydrolipoyl)lysine <=> Enzyme N6-(lipoyl)lysine. Enzyme N6-(dihydrolipoyl)lysine + NAD+ <=> Enzyme N6-(lipoyl)lysine + NADH + H+ (R07618, EC 1.8.1.4). Catalysed by dihydrolipoyl dehydrogenase: lpdA (ACK8CO_13980), lpdA (ACK8CO_18610).
(7) Succinyl-CoA <=> Succinate. ATP + Succinate + CoA <=> ADP + Orthophosphate + Succinyl-CoA (R00405, EC 6.2.1.5). Catalysed by succinyl-CoA synthetase alpha subunit: sucD (ACK8CO_14015); succinyl-CoA synthetase beta subunit: sucC (ACK8CO_14020). Alternatively: Succinyl-CoA + Acetate <=> Acetyl-CoA + Succinate (R10343, EC 2.8.3.18). Catalysed by succinyl-CoA:acetate CoA-transferase: ACK8CO_15100.
(8) Succinate <=> Fumarate. Quinone + Succinate <=> Hydroquinone + Fumarate (R02164, EC 1.3.5.1). Catalysed by succinate dehydrogenase flavoprotein subunit: sdhA (ACK8CO_05100); succinate dehydrogenase iron-sulfur subunit: ACK8CO_05085; succinate dehydrogenase cytochrome b subunit: sdhC (ACK8CO_05110); succinate dehydrogenase membrane anchor subunit: sdhD (ACK8CO_05105).
(9) Fumarate <=> (S)-Malate. (S)-Malate <=> Fumarate + H2O (R01082, EC 4.2.1.2). Catalysed by fumarate hydratase, class II: fumC (ACK8CO_14490).
(10) (S)-Malate <=> Oxaloacetate. (S)-Malate + NAD+ <=> Oxaloacetate + NADH + H+ (R00342, EC 1.1.1.37). Catalysed by malate dehydrogenase: mdh (ACK8CO_05150).

## Reaction sequence 2
(1) Pyruvate + Thiamin diphosphate => 2-(alpha-Hydroxyethyl)thiamine diphosphate. Pyruvate + Thiamin diphosphate <=> 2-(alpha-Hydroxyethyl)thiamine diphosphate + CO2 (R00014, EC 1.2.4.1). Catalysed by pyruvate dehydrogenase E1 component subunit alpha: pdhA (ACK8CO_17080); pyruvate dehydrogenase E1 component subunit beta: ACK8CO_17075.
(2) 2-(alpha-Hydroxyethyl)thiamine diphosphate + Enzyme N6-(lipoyl)lysine <=> [Dihydrolipoyllysine-residue acetyltransferase] S-acetyldihydrolipoyllysine + Thiamin diphosphate (R03270, EC 1.2.4.1). Catalysed by pyruvate dehydrogenase E1 component subunit alpha: pdhA; pyruvate dehydrogenase E1 component subunit beta: ACK8CO_17075.
(3) [Dihydrolipoyllysine-residue acetyltransferase] S-acetyldihydrolipoyllysine <=> Acetyl-CoA + Enzyme N6-(dihydrolipoyl)lysine. Acetyl-CoA + Enzyme N6-(dihydrolipoyl)lysine <=> CoA + [Dihydrolipoyllysine-residue acetyltransferase] S-acetyldihydrolipoyllysine (R02569, EC 2.3.1.12). Catalysed by pyruvate dehydrogenase E2 component (dihydrolipoyllysine-residue acetyltransferase): ACK8CO_11180, ACK8CO_17070.
Alternative to steps 1-3: Pyruvate => Acetyl-CoA. Pyruvate + CoA + NAD+ <=> Acetyl-CoA + CO2 + NADH + H+ (R00209, EC 1.2.1.104). Catalysed by pyruvate dehydrogenase E1 component subunit alpha: pdhA; pyruvate dehydrogenase E1 component subunit beta: ACK8CO_17075; dihydrolipoyl dehydrogenase: lpdA; pyruvate dehydrogenase E2 component (dihydrolipoyllysine-residue acetyltransferase): ACK8CO_11180, ACK8CO_17070.
(4) Enzyme N6-(dihydrolipoyl)lysine <=> Enzyme N6-(lipoyl)lysine. Reaction R07618 (lpdA), as in step 6 of reaction sequence 1.

## Further reactions
Oxaloacetate => Phosphoenolpyruvate. ATP + Oxaloacetate <=> ADP + Phosphoenolpyruvate + CO2 (R00341, EC 4.1.1.49). Catalysed by phosphoenolpyruvate carboxykinase (ATP): ACK8CO_12160.
Pyruvate => Oxaloacetate. ATP + Pyruvate + HCO3- <=> ADP + Orthophosphate + Oxaloacetate (R00344, EC 6.4.1.1). Catalysed by pyruvate carboxylase: ACK8CO_15865.

The pathway described above: Citrate cycle (TCA cycle) - Rhodovulum sp. HP10
KEGG pathway rhov00020
Class: Metabolism > Carbohydrate metabolism

## Modules complete in this genome
Citrate cycle, first carbon oxidation, oxaloacetate => 2-oxoglutarate (M00010)
Citrate cycle, second carbon oxidation, 2-oxoglutarate => oxaloacetate (M00011)
Gluconeogenesis, oxaloacetate => fructose-6P (M00003)
Citrate cycle (TCA cycle, Krebs cycle) (M00009)
Pyruvate oxidation, pyruvate => acetyl-CoA (M00307)
Methylcitrate cycle (M00982)
